Cardiolipin Biosynthesis CL(i-13:0/a-13:0/i-24:0/i-18:0) (SMP0055580, PW056497)

Organism: Homo sapiens
Category: Metabolite Pathway / Disease

Summary
Cardiolipin (CL) is an important component of the inner mitochondrial membrane where it constitutes about 20% of the total lipid composition. It is essential for the optimal function of numerous enzymes that are involved in mitochondrial energy metabolism. (Wikipedia) Cardiolipin biosynthesis occurs mainly in the mitochondria, but there also exists an alternative synthesis route for CDP-diacylglycerol that takes place in the endoplasmic reticulum. This second route may supplement this pathway. All membrane-localized enzymes are coloured dark green in the image. First, dihydroxyacetone phosphate (or glycerone phosphate) from glycolysis is used by the cytosolic enzyme glycerol-3-phosphate dehydrogenase [NAD(+)] to synthesize sn-glycerol 3-phosphate. Second, the mitochondrial outer membrane enzyme glycerol-3-phosphate acyltransferase esterifies an acyl-group to the sn-1 position of sn-glycerol 3-phosphate to form 1-acyl-sn-glycerol 3-phosphate (lysophosphatidic acid or LPA). Third, the enzyme 1-acyl-sn-glycerol-3-phosphate acyltransferase converts LPA into phosphatidic acid (PA or 1,2-diacyl-sn-glycerol 3-phosphate) by esterifying an acyl-group to the sn-2 position of the glycerol backbone. PA is then transferred to the inner mitochondrial membrane to continue cardiolipin synthesis. Fourth, magnesium-dependent phosphatidate cytidylyltransferase catalyzes the conversion of PA into CDP-diacylglycerol. Fifth, CDP-diacylglycerol--glycerol-3-phosphate 3-phosphatidyltransferase synthesizes phosphatidylglycerophosphate (PGP). Sixth, phosphatidylglycerophosphatase and protein-tyrosine phosphatase dephosphorylates PGP to form phosphatidylglycerol (PG). Last, cardiolipin synthase catalyzes the synthesis of cardiolipin by transferring a phosphatidyl group from a second CDP-diacylglycerol to PG. It requires a divalent metal cation cofactor. Newly synthesized cardiolipins undergo remodeling, a process carried out by the enzyme tafazzin. A mutated tafazzin gene disrupts this post-synthetic remodeling and causes Barth syndrome (BTHS), an X-linked human disease (PMID: 16973164). BTHS patients seem to lack acyl specificity and consequently, many potential cardiolipin species can exist (PMID: 16226238).

Reactions and transport
1. NADH + Dihydroxyacetone phosphate + Hydrogen Ion => NAD + Glycerol 3-phosphate; enzyme: Glycerol-3-phosphate dehydrogenase [NAD(+)], cytoplasmic (GPD1)
2. Isotridecanoyl-CoA + Glycerol 3-phosphate => Coenzyme A + LPA(i-13:0/0:0); enzyme: Glycerol-3-phosphate acyltransferase 1, mitochondrial (GPAM)
3. Anteisotridecanoyl-CoA + LPA(i-13:0/0:0) => Coenzyme A + PA(i-13:0/a-13:0); enzyme: 1-acyl-sn-glycerol-3-phosphate acyltransferase epsilon (AGPAT5)
4. Cytidine triphosphate + PA(i-13:0/a-13:0) => CDP-DG(i-13:0/a-13:0) + Pyrophosphate; enzyme: Phosphatidate cytidylyltransferase 2 (CDS2); EC 2.7.7.41
5. CDP-DG(i-13:0/a-13:0) + Glycerol 3-phosphate => Cytidine monophosphate + PGP(i-13:0/a-13:0); enzyme: CDP-diacylglycerol--glycerol-3-phosphate 3-phosphatidyltransferase, mitochondrial (PGS1); EC 2.7.8.5
6. PGP(i-13:0/a-13:0) + Water => PG(i-13:0/a-13:0) + Phosphate; enzyme: Phosphatidylglycerophosphatase and protein-tyrosine phosphatase 1 (PTPMT1)
7. CDP-DG(i-24:0/i-18:0) + PG(i-13:0/a-13:0) => Cytidine monophosphate + CL(i-13:0/a-13:0/i-24:0/i-18:0); enzyme: Cardiolipin synthase (CRLS1)

Linked pathways
Glycolysis via Dihydroxyacetone phosphate

Proteins
Phosphatidate cytidylyltransferase 2 (CDS2, O95674); Cardiolipin synthase (CRLS1, Q9UJA2); CDP-diacylglycerol--glycerol-3-phosphate 3-phosphatidyltransferase, mitochondrial (PGS1, Q32NB8); Glycerol-3-phosphate acyltransferase 1, mitochondrial (GPAM, Q9HCL2); Glycerol-3-phosphate dehydrogenase [NAD(+)], cytoplasmic (GPD1, P21695); Phosphatidylglycerophosphatase and protein-tyrosine phosphatase 1 (PTPMT1, Q8WUK0); 1-acyl-sn-glycerol-3-phosphate acyltransferase epsilon (AGPAT5, Q9NUQ2)

Metabolites
Anteisotridecanoyl-CoA; CDP-DG(i-13:0/a-13:0); CDP-DG(i-24:0/i-18:0); CL(i-13:0/a-13:0/i-24:0/i-18:0); Coenzyme A; Cytidine monophosphate; Cytidine triphosphate; Dihydroxyacetone phosphate; Glycerol 3-phosphate; Hydrogen Ion; Isotridecanoyl-CoA; LPA(i-13:0/0:0); NAD; NADH; PA(i-13:0/a-13:0); PG(i-13:0/a-13:0); PGP(i-13:0/a-13:0); Phosphate; Pyrophosphate; Water

References
PMID 16678169, PMID 21173190, PMID 22409430, PMID 18238778, PMID 16460752, PMID 24549054, PMID 7772607, PMID 14702039, PMID 17974005